SRR9205666.asm1 (Gibbons-Lab/2021_microbiome_course_data): Inorganic Ion Transport and Metabolism
Organism: an organism or community that the file does not name
61 reactions and 54 genes.
The model file names no subsystems; reactions are grouped by the subsystem or pathway that their identifiers have in BiGG, VMH, KEGG or MetaCyc, so a group may be only a fragment of its pathway.

1. Calcium / sodium antiporter (1:1) (CAt6pp)
   Calcium [cytosol] + Sodium [periplasm] <-> Calcium [periplasm] + Sodium [cytosol]
   Genes: k141_48_26
   Rhea 29255, 29256; MetaNetX MNXR96460

2. Chloride transport out via proton antiport (2:1) (periplasm) (CLt3_2pp)
   2 Chloride [cytosol] + H+ [periplasm] -> 2 Chloride [periplasm] + H+ [cytosol]
   Genes: k141_18_109 or k141_91_67
   Rhea 29567, 29568; MetaNetX MNXR96796

3. Copper (Cu+2) ABC transporter (periplasm) (CU2abcpp), EC 3.6.3.4
   ATP [cytosol] + Copper [cytosol] + H2O [cytosol] -> ADP [cytosol] + Copper [periplasm] + H+ [cytosol] + Phosphate [cytosol]
   Genes: k141_105_97 or k141_91_101
   Rhea 10376, 10377; MetaNetX MNXR96950

4. 23dhbsz3  Fe III import (DHBSZ3FEtonex)
   2-3-dihydroxybenzoylserine trimer-Fe-III [extracellular space] + H+ [periplasm] -> 2-3-dihydroxybenzoylserine trimer-Fe-III [periplasm] + H+ [cytosol]
   Genes: k141_102_6
   MetaNetX MNXR97373

5. 23dhbsz3 Fe III transport via ABC system periplasm (DHBSZ3FEabcpp)
   ATP [cytosol] + 2-3-dihydroxybenzoylserine trimer-Fe-III [periplasm] + H2O [cytosol] -> ADP [cytosol] + 2-3-dihydroxybenzoylserine trimer-Fe-III [cytosol] + H+ [cytosol] + Phosphate [cytosol]
   Genes: k141_105_22 and k141_53_29 and k141_53_30
   MetaNetX MNXR97371

6. Fe(III)-(2,3-dihydroxybenzoylserine)3 reductase via NADPH (FE3DHBZS3R)
   2 2-3-dihydroxybenzoylserine trimer-Fe-III + NADPH -> 2 2-3-dihydroxybenzoylserine trimer + 2 Fe2+ + 3 H+ + NADP+  (cytosol)

7. 23DHBS polymer hydrolase (DHBZS3H)
   2-3-dihydroxybenzoylserine trimer + H2O -> 2-3-dihydroxybenzoylserine dimer + 2,3-dihydroxybenzoylserine + H+  (cytosol)
   MetaNetX MNXR97376

8. 23DHBS polymer hydrolase (DHBZS2H)
   2-3-dihydroxybenzoylserine dimer + H2O -> 2 2,3-dihydroxybenzoylserine + H+  (cytosol)
   MetaNetX MNXR97375

9. Iron (Fe+2) transport out via proton antiport (periplasm) (FE2t3pp)
   Fe2+ [cytosol] + H+ [periplasm] -> Fe2+ [periplasm] + H+ [cytosol]
   Genes: k141_4_49
   Rhea 29439, 29440; MetaNetX MNXR99506

10. Iron (II) transport via ABC system (periplasm) (FE2abcpp)
   ATP [cytosol] + Fe2+ [periplasm] + H2O [cytosol] -> ADP [cytosol] + Fe2+ [cytosol] + H+ [cytosol] + Phosphate [cytosol]
   Genes: k141_97_66
   MetaNetX MNXR99504

11. Ferroxidase (FEROc), EC 1.16.3.1
   4 Fe2+ + 4 H+ + O2 -> 4 Iron (Fe3+) + 2 H2O  (cytosol)
   Genes: k141_4_43
   Rhea 11148, 11149; KEGG R00078; MetaNetX MNXR99561

12. Iron (II) transport in via proton symport (periplasm) (FE2t2pp)
   Fe2+ [periplasm] + H+ [periplasm] -> Fe2+ [cytosol] + H+ [cytosol]
   Genes: k141_91_403
   Rhea 29579, 29580; MetaNetX MNXR99501

13. Iron transport from ferric-dicitrate via ABC system (periplasm) (FE3DCITabcpp)
   ATP [cytosol] + Fe(III)dicitrate [periplasm] + H2O [cytosol] -> ADP [cytosol] + 2 Citrate [cytosol] + Iron (Fe3+) [cytosol] + H+ [cytosol] + Phosphate [cytosol]
   Genes: k141_105_21 or k141_53_29 or (k141_105_21 and k141_105_22 and k141_53_30)
   MetaNetX MNXR99508

14. Iron (III) transport via ABC system (periplasm to cytoplasm) (FE3abcpp), EC 3.6.3.30
   ATP [cytosol] + Iron (Fe3+) [periplasm] + H2O [cytosol] -> ADP [cytosol] + Iron (Fe3+) [cytosol] + H+ [cytosol] + Phosphate [cytosol]
   Genes: k141_25_33 or (k141_25_33 and k141_97_17)
   Rhea 12332, 12333; MetaNetX MNXR99525

15. Fe-enterobactin transport via ABC system (periplasm) (FEENTERabcpp), EC 3.6.3.34
   ATP [cytosol] + Fe-enterobactin [periplasm] + H2O [cytosol] -> ADP [cytosol] + Fe-enterobactin [cytosol] + H+ [cytosol] + Phosphate [cytosol]
   Genes: (k141_105_21 and k141_53_30) or (k141_105_21 and k141_105_22 and k141_53_30) or (k141_105_22 and k141_53_29 and k141_53_30)
   MetaNetX MNXR99546

16. Fe-enterobactin reduction (Fe(III)-unloading) (FEENTERR1)
   FADH2 + 2 Fe-enterobactin -> 2 Enterochelin + FAD + 2 Fe2+ + 2 H+  (cytosol)
   MetaNetX MNXR99543

17. Enterochelin transport (secretion periplasm) (FEENTERtex)
   Enterochelin [periplasm] + H+ [periplasm] -> Enterochelin [extracellular space] + H+ [cytosol]
   MetaNetX MNXR99548

18. Hydrogen sulfide oxidation (H2SO)
   Hydrogen sulfide + 2 O2 -> 2 H+ + Sulfate  (cytosol)
   Genes: none (spontaneous)
   MetaNetX MNXR100493

19. Mercury (Hg+2) ABC transporter (periplasm) (HG2abcpp)
   ATP [cytosol] + H2O [cytosol] + Mercury charged 2 [cytosol] -> ADP [cytosol] + H+ [cytosol] + Mercury charged 2 [periplasm] + Phosphate [cytosol]
   Genes: k141_91_101
   MetaNetX MNXR100623

20. Mercury (Hg+2) transport out via proton antiport (periplasm) (HG2t3pp)
   H+ [periplasm] + Mercury charged 2 [cytosol] -> H+ [cytosol] + Mercury charged 2 [periplasm]
   Genes: k141_4_49
   MetaNetX MNXR100624

21. Magnesium (+2) transport in via diffusion (MG2tpp)
   Magnesium [periplasm] -> Magnesium [cytosol]
   Genes: k141_59_75 or k141_91_360
   Rhea 29827, 29828; MetaNetX MNXR101507

22. Magnesium (Mg+2) ABC transporter (ubtake, periplasm) (MG2uabcpp), EC 3.6.3.2
   ATP [cytosol] + H2O [cytosol] + Magnesium [periplasm] -> ADP [cytosol] + H+ [cytosol] + Magnesium [cytosol] + Phosphate [cytosol]
   Genes: k141_67_188 or (k141_59_75 and k141_61_53)
   Rhea 10260, 10261; MetaNetX MNXR101505

23. Molybdate transport via ABC system (periplasm) (MOBDabcpp), EC 3.6.3.29
   ATP [cytosol] + H2O [cytosol] + Molybdate [periplasm] -> ADP [cytosol] + H+ [cytosol] + Molybdate [cytosol] + Phosphate [cytosol]
   Genes: k141_25_122 or k141_97_17 or (k141_23_53 and k141_9_17)
   Rhea 22020, 22021; MetaNetX MNXR101689

24. Sodium proton antiporter (H:NA is 2) (periplasm) (NAt3_2pp)
   2 H+ [periplasm] + Sodium [cytosol] -> 2 H+ [cytosol] + Sodium [periplasm]
   Genes: k141_25_81
   Rhea 29251, 29252; MetaNetX MNXR101915

25. Sodium transport out via proton antiport (cytoplasm to periplasm) (NAt3pp)
   H+ [periplasm] + Sodium [cytosol] -> H+ [cytosol] + Sodium [periplasm]
   Genes: k141_102_50 or k141_102_68 or k141_35_17 or k141_40_28 or k141_59_44
   Rhea 29419, 29420; MetaNetX MNXR101803

26. Ammonia reversible transport (periplasm) (NH4tpp)
   Ammonium [periplasm] <-> Ammonium [cytosol]
   Genes: k141_97_106 (can also be spontaneous)
   Rhea 28747, 28748; MetaNetX MNXR101950

27. O2 transport via diffusion (periplasm) (O2tpp)
   O2 [periplasm] <-> O2 [cytosol]
   Genes: none (spontaneous)
   MetaNetX MNXR102090

28. Phosphate reversible transport via symport (periplasm) (PIt2rpp)
   H+ [periplasm] + Phosphate [periplasm] -> H+ [cytosol] + Phosphate [cytosol]
   Genes: k141_91_365
   Rhea 29939, 29940; MetaNetX MNXR102872

29. Phosphate export via facillated diffusion (periplasm) (PItpp)
   Phosphate [cytosol] -> Phosphate [periplasm]
   Genes: k141_67_38

30. Phosphate transport via ABC system (uptake, periplasm) (PIuabcpp), EC 3.6.3.27
   ATP [cytosol] + H2O [cytosol] + Phosphate [periplasm] -> ADP [cytosol] + H+ [cytosol] + 2 Phosphate [cytosol]
   Genes: k141_25_121 and k141_25_122 and k141_25_123
   Rhea 24440, 24441; MetaNetX MNXR102870

31. Salmochelin S4 Fe III transport via ABC system periplasm (SALCHS4FEabcpp)
   ATP [cytosol] + H2O [cytosol] + Salmochelin-S4-Fe-III [periplasm] -> ADP [cytosol] + H+ [cytosol] + Phosphate [cytosol] + Salmochelin-S4-Fe-III [cytosol]
   Genes: (k141_105_21 and k141_53_30) or (k141_105_21 and k141_105_22 and k141_53_30) or (k141_105_22 and k141_53_29 and k141_53_30)
   MetaNetX MNXR104256

32. Salmochelin S4 Fe III reduction Fe III unloading (SALCHS4FER1)
   FADH2 + 2 Salmochelin-S4-Fe-III -> FAD + 2 Fe2+ + 4 H+ + 2 Salmochelin-S4  (cytosol)
   MetaNetX MNXR104253

33. Salmochelin S4 transport secretion periplasm (SALCHS4tex)
   H+ [periplasm] + Salmochelin-S4 [periplasm] -> H+ [cytosol] + Salmochelin-S4 [extracellular space]
   MetaNetX MNXR104261

34. Selenite transport via diffusion, cytosol (SELTt)
   Selenite [extracellular space] <-> Selenite [cytosol]
   Rhea 34891, 34892; MetaNetX MNXR104325

35. Selenatenate transport via ABC system (periplasm) (SELabcpp)
   ATP [cytosol] + H2O [cytosol] + Selenate [periplasm] -> ADP [cytosol] + H+ [cytosol] + Phosphate [cytosol] + Selenate [cytosol]
   Genes: k141_23_53 or k141_97_17

36. SELt
   Selenate [extracellular space] <-> Selenate [cytosol]

37. Selenate transport via proton symport (periplasm) (SELtpp)
   2 H+ [periplasm] + Selenate [periplasm] -> 2 H+ [cytosol] + Selenate [cytosol]
   Genes: k141_97_17
   MetaNetX MNXR104328

38. Selenite ABC transporter (periplasm) (SLNTabcpp)
   ATP [cytosol] + H2O [cytosol] + Selenite [periplasm] -> ADP [cytosol] + H+ [cytosol] + Phosphate [cytosol] + Selenite [cytosol]
   Genes: k141_97_17

39. Selenite transport via proton symport (periplasm) (SLNTtpp)
   H+ [periplasm] + Selenite [periplasm] -> H+ [cytosol] + Selenite [cytosol]
   Genes: k141_97_17
   MetaNetX MNXR104445

40. Sulfate transport in via proton symport (periplasm to cytoplasm) (SO4t2pp)
   H+ [periplasm] + Sulfate [periplasm] -> H+ [cytosol] + Sulfate [cytosol]
   Genes: k141_39_13
   Rhea 28574, 28575; MetaNetX MNXR104466

41. Sulfate transport via ABC system (periplasm) (SULabcpp), EC 3.6.3.25
   ATP [cytosol] + H2O [cytosol] + Sulfate [periplasm] -> ADP [cytosol] + H+ [cytosol] + Phosphate [cytosol] + Sulfate [cytosol]
   Genes: k141_23_53 or k141_25_122 or k141_43_131 or k141_97_17 or (k141_23_53 and k141_9_17)
   Rhea 10192, 10193; MetaNetX MNXR104655

42. Thiosulfate transport via ABC system (periplasm) (TSULabcpp), EC 3.6.3.25
   ATP [cytosol] + H2O [cytosol] + Thiosulfate [periplasm] -> ADP [cytosol] + H+ [cytosol] + Phosphate [cytosol] + Thiosulfate [cytosol]
   Genes: k141_23_53 or k141_97_17 or (k141_23_53 and k141_9_17)
   Rhea 29871, 29872; MetaNetX MNXR104964

43. Cadmium (Cd+2) ABC transporter (periplasm) (CD2abcpp), EC 3.6.3.3, 3.6.3.46
   ATP [cytosol] + Cadmium [cytosol] + H2O [cytosol] -> ADP [cytosol] + Cadmium [periplasm] + H+ [cytosol] + Phosphate [cytosol]
   Genes: k141_91_101
   Rhea 12132, 12133; MetaNetX MNXR96495

44. Cadmium (+2) transport in via permease (no H+) (CD2tpp)
   Cadmium [periplasm] -> Cadmium [cytosol]
   Rhea 28707, 28708; MetaNetX MNXR96499

45. Cadmium (Cd+2) transport out via proton antiport (periplasm) (CD2t3pp)
   Cadmium [cytosol] + H+ [periplasm] -> Cadmium [periplasm] + H+ [cytosol]
   Genes: k141_4_49
   Rhea 28739, 28740; MetaNetX MNXR96497

46. Cobalt (Co+2) ABC transporter (periplasm) (COBALT2abcpp)
   ATP [cytosol] + Co2+ [cytosol] + H2O [cytosol] -> ADP [cytosol] + Co2+ [periplasm] + H+ [cytosol] + Phosphate [cytosol]
   Genes: k141_91_101 or (k141_48_116 and k141_83_45)
   Rhea 32779, 32780; MetaNetX MNXR96819

47. Cobalt transport in via permease (no H+) (COBALT2tpp)
   Co2+ [periplasm] -> Co2+ [cytosol]
   Genes: k141_91_360
   Rhea 28578, 28579; MetaNetX MNXR96821

48. Cobalt (Co+2) transport out via proton antiport (periplasm) (COBALT2t3pp)
   Co2+ [cytosol] + H+ [periplasm] -> Co2+ [periplasm] + H+ [cytosol]
   Genes: k141_4_49
   MetaNetX MNXR96820

49. Cobalt II transport via ABC system periplasm I (Cobalt2abcppI)
   ATP [cytosol] + Co2+ [periplasm] + H2O [cytosol] -> ADP [cytosol] + Co2+ [cytosol] + H+ [cytosol] + Phosphate [cytosol]
   Genes: k141_91_132 or (k141_48_116 and k141_83_45)
   Rhea 32779, 32780; MetaNetX MNXR96862

50. Potassium ABC transporter (periplasm) (Kabcpp), EC 3.6.3.10, 3.6.3.12
   ATP [cytosol] + H2O [cytosol] + Potassium [periplasm] -> ADP [cytosol] + H+ [cytosol] + Potassium [cytosol] + Phosphate [cytosol]
   Genes: (k141_43_135 and k141_43_136) or (k141_43_135 and k141_43_136 and k141_43_137) or (k141_43_135 and k141_43_136 and k141_43_137 and k141_61_51)
   Rhea 16777, 16778; MetaNetX MNXR100657

51. Potassium transport out via proton antiport (periplasm) (Kt3pp)
   H+ [periplasm] + Potassium [cytosol] -> H+ [cytosol] + Potassium [periplasm]
   Genes: k141_102_50 or k141_40_28 or k141_71_19 or k141_91_404
   Rhea 29467, 29468; MetaNetX MNXR100939

52. Potassium transport in via proton symport (periplasm) (Kt2pp)
   H+ [periplasm] + Potassium [periplasm] -> H+ [cytosol] + Potassium [cytosol]
   Genes: k141_42_25 or k141_91_77 or k141_96_150 or (k141_42_25 and k141_91_78)
   Rhea 28490, 28491; MetaNetX MNXR100951

53. Manganese (Mn+2) transport out via proton antiport (periplasm) (MN2t3pp)
   H+ [periplasm] + Manganese [cytosol] -> H+ [cytosol] + Manganese [periplasm]
   Genes: k141_4_49
   MetaNetX MNXR101669

54. Manganese Mn2 transport via ABC system periplasm (MNabc_1), EC 3.6.3.35
   ATP [cytosol] + H2O [cytosol] + Manganese [periplasm] -> ADP [cytosol] + H+ [cytosol] + Manganese [cytosol] + Phosphate [cytosol]
   Genes: k141_105_21 or k141_4_29 or k141_50_72
   Rhea 17365, 17366; MetaNetX MNXR101680

55. Nickle (Ni+2) ABC transporter (periplasm) (NI2abcpp), EC 3.6.3.24
   ATP [cytosol] + H2O [cytosol] + Nickel [cytosol] -> ADP [cytosol] + H+ [cytosol] + Nickel [periplasm] + Phosphate [cytosol]
   Genes: k141_91_101
   Rhea 15557, 15558; MetaNetX MNXR101955

56. Nickel (+2) transport in via permease (no H+) (NI2tpp)
   Nickel [periplasm] -> Nickel [cytosol]
   Genes: k141_91_360
   Rhea 29831, 29832; MetaNetX MNXR101958

57. Nickle (Ni+2) transport out via proton antiport (periplasm) (NI2t3pp)
   H+ [periplasm] + Nickel [cytosol] -> H+ [cytosol] + Nickel [periplasm]
   Genes: k141_4_49
   MetaNetX MNXR101956

58. Nickel transport via ABC system (uptake, periplasm) (NI2uabcpp), EC 3.6.3.24
   ATP [cytosol] + H2O [cytosol] + Nickel [periplasm] -> ADP [cytosol] + H+ [cytosol] + Nickel [cytosol] + Phosphate [cytosol]
   Genes: k141_67_116 or k141_91_338 or (k141_48_116 and k141_83_45)
   Rhea 15557, 15558; MetaNetX MNXR101959

59. Zinc (Zn+2) ABC transporter, efflux (periplasm) (ZN2abcpp), EC 3.6.3.5
   ATP [cytosol] + H2O [cytosol] + Zinc [cytosol] -> ADP [cytosol] + H+ [cytosol] + Phosphate [cytosol] + Zinc [periplasm]
   Genes: k141_91_101
   Rhea 20621, 20622; MetaNetX MNXR105277

60. Zinc (Zn+2) transport via ABC system (periplasm) (ZNabcpp), EC 3.6.3.5
   ATP [cytosol] + H2O [cytosol] + Zinc [periplasm] -> ADP [cytosol] + H+ [cytosol] + Phosphate [cytosol] + Zinc [cytosol]
   Genes: k141_4_29 or k141_59_37 or (k141_4_29 and k141_59_37)
   Rhea 29795, 29796; MetaNetX MNXR105281

61. Zinc (Zn+2) transport out via proton antiport (periplasm) (ZN2t3pp)
   H+ [periplasm] + Zinc [cytosol] -> H+ [cytosol] + Zinc [periplasm]
   Genes: k141_4_49
   Rhea 28839, 28840; MetaNetX MNXR105278